Cardiolipin Biosynthesis CL(18:0/18:0/18:2(9Z,12Z)/20:4(5Z,8Z,11Z,14Z)) (SMP0028055, PW028932)

Organism: Homo sapiens
Category: Metabolic

Description
Cardiolipin (CL) is an important component of the inner mitochondrial membrane where it constitutes about 20% of the total lipid composition. It is essential for the optimal function of numerous enzymes that are involved in mitochondrial energy metabolism. (Wikipedia) Cardiolipin biosynthesis occurs mainly in the mitochondria, but there also exists an alternative synthesis route for CDP-diacylglycerol that takes place in the endoplasmic reticulum. This second route may supplement this pathway. All membrane-localized enzymes are coloured dark green in the image. First, dihydroxyacetone phosphate (or glycerone phosphate) from glycolysis is used by the cytosolic enzyme glycerol-3-phosphate dehydrogenase [NAD(+)] to synthesize sn-glycerol 3-phosphate. Second, the mitochondrial outer membrane enzyme glycerol-3-phosphate acyltransferase esterifies an acyl-group to the sn-1 position of sn-glycerol 3-phosphate to form 1-acyl-sn-glycerol 3-phosphate (lysophosphatidic acid or LPA). Third, the enzyme 1-acyl-sn-glycerol-3-phosphate acyltransferase converts LPA into phosphatidic acid (PA or 1,2-diacyl-sn-glycerol 3-phosphate) by esterifying an acyl-group to the sn-2 position of the glycerol backbone. PA is then transferred to the inner mitochondrial membrane to continue cardiolipin synthesis. Fourth, magnesium-dependent phosphatidate cytidylyltransferase catalyzes the conversion of PA into CDP-diacylglycerol. Fifth, CDP-diacylglycerol--glycerol-3-phosphate 3-phosphatidyltransferase synthesizes phosphatidylglycerophosphate (PGP). Sixth, phosphatidylglycerophosphatase and protein-tyrosine phosphatase dephosphorylates PGP to form phosphatidylglycerol (PG). Last, cardiolipin synthase catalyzes the synthesis of cardiolipin by transferring a phosphatidyl group from a second CDP-diacylglycerol to PG. It requires a divalent metal cation cofactor.

Steps
1. NADH + Dihydroxyacetone phosphate + Hydrogen Ion => NAD + Glycerol 3-phosphate; catalysed by Glycerol-3-phosphate dehydrogenase [NAD(+)], cytoplasmic (GPD1)
2. Stearoyl-CoA + Glycerol 3-phosphate => Coenzyme A + LPA(18:0/0:0); catalysed by Glycerol-3-phosphate acyltransferase 1, mitochondrial (GPAM)
3. Stearoyl-CoA + LPA(18:0/0:0) => Coenzyme A + PA(18:0/18:0); catalysed by 1-acyl-sn-glycerol-3-phosphate acyltransferase epsilon (AGPAT5)
4. Cytidine triphosphate + PA(18:0/18:0) => Pyrophosphate + CDP-DG(18:0/18:0); catalysed by Phosphatidate cytidylyltransferase 2 (CDS2); EC 2.7.7.41
5. CDP-DG(18:0/18:0) + Glycerol 3-phosphate => Cytidine monophosphate + PGP(18:0/18:0); catalysed by CDP-diacylglycerol--glycerol-3-phosphate 3-phosphatidyltransferase, mitochondrial (PGS1); EC 2.7.8.5
6. Water + PGP(18:0/18:0) => PG(18:0/18:0) + Phosphate; catalysed by Phosphatidylglycerophosphatase and protein-tyrosine phosphatase 1 (PTPMT1)
7. PG(18:0/18:0) + CDP-DG(18:2(9Z,12Z)/20:4(5Z,8Z,11Z,14Z)) => Cytidine monophosphate + CL(18:0/18:0/18:2(9Z,12Z)/20:4(5Z,8Z,11Z,14Z)); catalysed by Cardiolipin synthase (CRLS1)

Linked pathways
Glycolysis via Dihydroxyacetone phosphate

Proteins
Phosphatidate cytidylyltransferase 2 (CDS2, O95674); Cardiolipin synthase (CRLS1, Q9UJA2); CDP-diacylglycerol--glycerol-3-phosphate 3-phosphatidyltransferase, mitochondrial (PGS1, Q32NB8); Glycerol-3-phosphate acyltransferase 1, mitochondrial (GPAM, Q9HCL2); Glycerol-3-phosphate dehydrogenase [NAD(+)], cytoplasmic (GPD1, P21695); Phosphatidylglycerophosphatase and protein-tyrosine phosphatase 1 (PTPMT1, Q8WUK0); 1-acyl-sn-glycerol-3-phosphate acyltransferase epsilon (AGPAT5, Q9NUQ2)

Metabolites
CDP-DG(18:0/18:0); CDP-DG(18:2(9Z,12Z)/20:4(5Z,8Z,11Z,14Z)); CL(18:0/18:0/18:2(9Z,12Z)/20:4(5Z,8Z,11Z,14Z)); Coenzyme A; Cytidine monophosphate; Cytidine triphosphate; Dihydroxyacetone phosphate; Glycerol 3-phosphate; Hydrogen Ion; LPA(18:0/0:0); NAD; NADH; PA(18:0/18:0); PG(18:0/18:0); PGP(18:0/18:0); Phosphate; Pyrophosphate; Stearoyl-CoA; Water

References
PMID 16678169, PMID 21173190, PMID 22409430, PMID 18238778, PMID 16460752, PMID 24549054, PMID 7772607, PMID 14702039, PMID 17974005